One subsystem of Gut microbiome atlas model msp_0066, a genome-scale metabolic model of [Clostridium] sp. AT4 (metagenomic species pangenome msp_0066): 19 reactions.
The model file names no subsystems; reactions are grouped by the subsystem or pathway that their identifiers have in BiGG, VMH, KEGG or MetaCyc, so a group may be only a fragment of its pathway.

- ATP + L-Aspartate + H+ <-> ADP + 4-Phospho-L-aspartate in the cytosol. ATP:L-aspartate 4-phosphotransferase (EC 2.7.2.4), no gene assigned.
- NADP + Phosphate + L-Aspartate4-semialdehyde <-> NADPH + 4-Phospho-L-aspartate in the cytosol. L-Aspartate-4-semialdehyde:NADP+ oxidoreductase (phosphorylating) (EC 1.2.1.11), no gene assigned.
- H2O + O2 + Sarcosine -> H2O2 + Glycine + Formaldehyde in the cytosol. Sarcosine:oxygen oxidoreductase (demethylating) (EC 1.5.3.1), no gene assigned.
- 2-Oxoglutarate + Glycine <-> L-Glutamate + Glyoxalate in the cytosol. Glycine:2-oxoglutarate aminotransferase (EC 2.6.1.4), no gene assigned.
- 2-Oxoglutarate + phosphoserine <-> L-Glutamate + 3-Phosphonooxypyruvate in the cytosol. 3-Phosphoserine:2-oxoglutarate aminotransferase (EC 2.6.1.52), no gene assigned.
- L-Glutamate + L-Aspartate4-semialdehyde <-> 2-Oxoglutarate + L-2,4-Diaminobutyrate in the cytosol. L-2,4-diaminobutyrate:2-oxoglutarate 4-aminotransferase (EC 2.6.1.76), no gene assigned.
- H+ + L-2,4-Diaminobutyrate -> CO2 + 1,3-Propanediamine in the cytosol. L-2,4-diaminobutanoate carboxy-lyase (EC 4.1.1.86), no gene assigned.
- NADH + H+ + 3-Phosphonooxypyruvate -> NAD + 3-Phosphoglycerate in the cytosol. 3-Phospho-D-glycerate:NAD+ 2-oxidoreductase (EC 1.1.1.95), no gene assigned.
- Glycine + Acetaldehyde -> L-Threonine in the cytosol. L-Threonine acetaldehyde-lyase (EC 4.1.2.5), no gene assigned.
- L-Threonine -> NH3 + 2-Oxobutyrate in the cytosol. L-threonine ammonia-lyase (EC 4.3.1.19), no gene assigned.
- H2O + Cystathionine <-> NH3 + L-Cysteine + 2-Oxobutyrate in the cytosol. L-Cystathionine Lysteine-lyase (deaminating) (EC 4.4.1.1), no gene assigned.
- H2O + Glycine + 5-10-Methylenetetrahydrofolate <-> L-Serine + Tetrahydrofolate in the cytosol. 5,10-Methylenetetrahydrofolate:glycine hydroxymethyltransferase (EC 2.1.2.1), no gene assigned.
- L-Serine -> NH3 + Pyruvate in the cytosol. L-serine ammonia-lyase (EC 4.2.1.13, 4.3.1.15, 4.3.1.17, 4.3.1.19), no gene assigned.
- L-Serine + CDP-diacylglycerol -> CMP + H+ + ps_BS in the cytosol. CDPdiacylglycerol:L-serine 3-O-phosphatidyltransferase (EC 2.7.8.8), no gene assigned.
- NADH + H+ + Hydroxypyruvate -> NAD + Glycerate in the cytosol. D-Glycerate:NADP+ 2-oxidoreductase (EC 1.1.1.26, 1.1.1.29, 1.1.1.81), no gene assigned.
- NADPH + H+ + Hydroxypyruvate -> NADP + Glycerate in the cytosol. D-Glycerate:NADP+ 2-oxidoreductase (EC 1.1.1.79, 1.1.1.81), no gene assigned.
- H2O + O-Phospho-L-homoserine -> Phosphate + H+ + L-Threonine in the cytosol. O-Phospho-L-homoserine phospho-lyase (adding water) (EC 4.2.3.1, 4.2.99.2), no gene assigned.
- L-Allothreonine -> Glycine + Acetaldehyde in the cytosol. L-Allothreonine acetaldehyde-lyase (EC 4.1.2.5), no gene assigned.
- NAD + Dihydrolipolprotein <-> NADH + H+ + Lipoylprotein in the cytosol. dihydrolipoylprotein:NAD+ oxidoreductase (EC 1.8.1.4), no gene assigned.

Subsystem: Glycine, serine and threonine metabolism